GCF_964248735.1 (pascalaldo/bigg_models_data): Lipids
Organism: an organism or community that the file does not name
7 reactions and 4 genes.
The model file names no subsystems; reactions are grouped by the subsystem or pathway that their identifiers have in BiGG, VMH, KEGG or MetaCyc, so a group may be only a fragment of its pathway.

1. Acetyl CoA C acyltransferase  decanoyl CoA, EC 2.3.1.16
   Acetyl-CoA + Decanoyl CoA <=> 3-Oxododecanoyl-CoA + Coenzyme A  (cytosol)
   Rhea 31183, 31184; KEGG R04742; MetaNetX MNXR95200

2. Acetyl CoA C acyltransferase  dodecanoyl CoA
   Acetyl-CoA + Dodecanoyl CoA n C120CoA <=> 3-Oxotetradecanoyl-CoA + Coenzyme A  (cytosol)
   MetaNetX MNXR95202

3. Acyl CoA dehydrogenase  decanoyl CoA, EC 1.3.99.3
   Decanoyl CoA + Nicotinamide adenine dinucleotide <=> Trans-Dec-2-enoyl-CoA + H+ + Nicotinamide adenine dinucleotide - reduced  (cytosol)
   Genes: CLOINNGCF_964248735_13815
   MetaNetX MNXR95312

4. Acyl CoA dehydrogenase  dodecanoyl CoA
   Dodecanoyl CoA n C120CoA + Nicotinamide adenine dinucleotide <=> H+ + Nicotinamide adenine dinucleotide - reduced + Trans Dodec 2 enoyl CoA  (cytosol)
   Genes: CLOINNGCF_964248735_13815
   MetaNetX MNXR95314

5. 3 hydroxyacyl CoA dehydratase  3 hydroxydodecanoyl CoA, EC 4.2.1.17, 4.2.1.74
   (S)-3-Hydroxydodecanoyl-CoA <=> H2O + Trans Dodec 2 enoyl CoA  (cytosol)
   Rhea 31075, 31076; KEGG R04170; MetaNetX MNXR97890

6. Acyl-CoA dehydrogenase (hexadecanoyl-CoA)
   Nicotinamide adenine dinucleotide + Palmitoyl-CoA (n-C16:0CoA) <=> H+ + Trans-Hexadec-2-enoyl-CoA + Nicotinamide adenine dinucleotide - reduced  (cytosol)
   Genes: CLOINNGCF_964248735_13815
   Rhea 46072, 46073; MetaNetX MNXR95316

7. B-ketoacyl synthetase (n-C14:0), EC 2.3.1.41
   Acetyl-CoA + 17 H+ + 6 Malonyl CoA + 12 Nicotinamide adenine dinucleotide phosphate - reduced => 6 CO2 + 7 Coenzyme A + 5 H2O + 12 Nicotinamide adenine dinucleotide phosphate + Tetradecanoate (n-C14:0)  (cytosol)
   Genes: (CLOINNGCF_964248735_00370 and CLOINNGCF_964248735_00375) or (CLOINNGCF_964248735_00365 and CLOINNGCF_964248735_00370 and CLOINNGCF_964248735_00375)
   MetaNetX MNXR100917